Salinibacter ruber DSM 13855 (ModelSEED/ProjectNotebooks): Reactions with no subsystem (part 1 of 2)
Organism: Salinibacter ruber DSM 13855
329 reactions and 218 genes.

1. NG,NG-Dimethyl-L-arginine dimethylamidohydrolase (rxn01819), EC 3.5.3.18
   H2O + NG,NG-Dimethyl-L-arginine => Citrulline + (CH3)2NH  (cytosol)
   Genes: peg_1115

2. beta-glucosidase (rxn09979), EC 3.2.1.21
   H2O + beta-Methylglucoside <=> D-Glucose + Methanol  (cytosol)
   Genes: peg_2688

3. beta-glucosidase (methyl-alpha-D-glucoside) (rxn09978), EC 3.2.1.21
   H2O + alpha-Methyl-D-glucoside <=> D-Glucose + Methanol  (cytosol)
   Genes: peg_2688

4. xylose isomerase (rxn00223), EC 5.3.1.5
   D-Glucose <=> D-Fructose  (cytosol)
   Genes: peg_915

5. D-Glucose-6-phosphate ketol-isomerase (rxn00558), EC 5.3.1.9
   D-glucose-6-phosphate <=> D-fructose-6-phosphate  (cytosol)
   Genes: peg_72

6. Lysophospholipase L2 (2-acylglycerophosphoglycerol, n-C18:0) (rxn10373)
   2-Acyl-sn-glycero-3-phosphoglycerol octadecanoyl + H2O <=> H+ + ocdca_C18H35O2 + Glycerophosphoglycerol  (cytosol)
   Genes: peg_1730

7. Glycerophosphodiester phosphodiesterase (Glycerophosphoglycerol) (rxn08669), EC 3.1.4.46
   H2O + Glycerophosphoglycerol <=> Glycerol-3-phosphate + Glycerol  (cytosol)
   Genes: peg_1451 or peg_531

8. Phosphatidylglycerol synthase (n-C16:1) (rxn09112), EC 2.7.8.5
   Glycerol-3-phosphate + CDP-1,2-dihexadec-9-enoylglycerol <=> CMP + Phosphatidylglycerophosphate dihexadec-9-enoyl  (cytosol)
   Genes: peg_2055 or peg_1218

9. Phosphatidylglycerol synthase (n-C16:0) (rxn09111), EC 2.7.8.5
   Glycerol-3-phosphate + CDP-1,2-dihexadecanoylglycerol <=> CMP + Phosphatidylglycerophosphate dihexadecanoyl  (cytosol)
   Genes: peg_2055 or peg_1218

10. Phosphatidylglycerol synthase (n-C18:1) (rxn09114), EC 2.7.8.5
   Glycerol-3-phosphate + CDP-1,2-dioctadec-11-enoylglycerol <=> Phosphatidylglycerophosphate dioctadec-11-enoyl + CMP  (cytosol)
   Genes: peg_2055 or peg_1218

11. Phosphatidylglycerol synthase (n-C18:0) (rxn09113), EC 2.7.8.5
   Glycerol-3-phosphate + CDP-1,2-dioctadecanoylglycerol <=> CMP + Phosphatidylglycerophosphate dioctadecanoyl  (cytosol)
   Genes: peg_2055 or peg_1218

12. Lysophospholipase L2 (2-acylglycerophosphotidate, n-C18:0) (rxn10371)
   H2O + 2-octadecanoyl-sn-glycerol 3-phosphate <=> Glycerol-3-phosphate + H+ + ocdca_C18H35O2  (cytosol)
   Genes: peg_1730

13. Lysophospholipase L1 (2-acylglycerophosphotidate, n-C18:0) (periplasm) (rxn10368)
   H2O + 1-octadecanoyl-sn-glycerol 3-phosphate <=> Glycerol-3-phosphate + H+ + ocdca_C18H35O2  (cytosol)
   Genes: peg_1730

14. Phosphatidylglycerol synthase (n-C14:0) (rxn09109), EC 2.7.8.5
   Glycerol-3-phosphate + CDP-1,2-ditetradecanoylglycerol <=> CMP + Phosphatidylglycerophosphate ditetradecanoyl  (cytosol)
   Genes: peg_2055 or peg_1218

15. Phosphatidylglycerol synthase (n-C12:0) (rxn09108), EC 2.7.8.5
   Glycerol-3-phosphate + CDP-1,2-didodecanoylglycerol <=> CMP + Phosphatidylglycerophosphate didodecanoyl  (cytosol)
   Genes: peg_2055 or peg_1218

16. Phosphatidylglycerol synthase (n-C14:1) (rxn09110), EC 2.7.8.5
   CDP-1,2-ditetradec-7-enoylglycerol + Glycerol-3-phosphate <=> Phosphatidylglycerophosphate ditetradec-7-enoyl + CMP  (cytosol)
   Genes: peg_2055 or peg_1218

17. Lysophospholipase L1 (2-acylglycerophosphotidate, n-C14:0) (periplasm) (rxn08797), EC 3.1.1.5
   1-tetradecanoyl-sn-glycerol 3-phosphate + H2O <=> Glycerol-3-phosphate + Myristic acid + H+  (cytosol)
   Genes: peg_1730

18. Lysophospholipase L1 (2-acylglycerophosphotidate, n-C12:0) (periplasm) (rxn08796), EC 3.1.1.5
   1-dodecanoyl-sn-glycerol 3-phosphate + H2O <=> Glycerol-3-phosphate + ddca + H+  (cytosol)
   Genes: peg_1730

19. Lysophospholipase L1 (2-acylglycerophosphotidate, n-C16:0) (periplasm) (rxn08799), EC 3.1.1.5
   H2O + 1-hexadecanoyl-sn-glycerol 3-phosphate <=> Glycerol-3-phosphate + Palmitate + H+  (cytosol)
   Genes: peg_1730

20. glycerol-3-phosphate dehydrogenase (menaquinone-8) (rxn08557), EC 1.1.99.5
   Glycerol-3-phosphate + Menaquinone 8 => Menaquinol 8 + Glycerone-phosphate  (cytosol)
   Genes: peg_1380

21. Glycerone phosphate phosphohydrolase (alkaline optimum) (rxn00743), EC 3.1.3.1, 3.1.3.2
   H2O + Glycerone-phosphate => Phosphate + H+ + Glycerone  (cytosol)
   Genes: peg_213 or peg_2318

22. fumarate reductase (rxn08527), EC 1.3.99.1
   Menaquinol 8 + Fumarate <=> Menaquinone 8 + Succinate  (cytosol)
   Genes: peg_2312 or peg_449 or peg_446 or peg_447

23. fumarate reductase (rxn08528), EC 1.3.99.1
   2-Demethylmenaquinol 8 + Fumarate <=> 2-Demethylmenaquinone 8 + Succinate  (cytosol)
   Genes: peg_2312 or peg_449 or peg_446 or peg_447

24. Biomass (bio00038)
   2.42248e-05 Sulfate + 5.96303e-05 K+ + 7.2223e-06 CMP + 3.94166e-05 Co2+ + 2.97009e-06 FAD + 4.15282e-05 fe3 + 3.78759e-06 Heme + 4.47227e-06 GTP + 3.34672e-05 phosphatidylethanolamine dioctadecanoyl + 40 ATP + 5.49783e-06 TPP + 3.47705e-05 Diisoheptadecanoylphosphatidylethanolamine + 0.025 DNA + 0.05 mRNA + 5.81395e-05 Ca2+ + 4.15282e-05 Fe2+ + 5.27343e-06 GDP + 3.04395e-06 CoA + 4.93754e-06 10-Formyltetrahydrofolate + 4.22833e-05 Mn2+ + 3.24802e-06 Menaquinone 8 + 5.79945e-06 CDP + 5.24962e-06 Tetrahydrofolate + 6.64452e-05 Cl- + 6.18506e-06 Riboflavin + 6.51423e-06 ACP + 6.76407e-05 Bactoprenyl diphosphate + 6.42426e-06 GMP + 9.45358e-06 Pyridoxal phosphate + 3.31279e-06 2-Demethylmenaquinone 8 + 3.15338e-05 Peptidoglycan polymer (n subunits) + 5.82852e-06 S-Adenosyl-L-methionine + 3.51296e-06 NAD + 1.49844e-05 core oligosaccharide lipid A + 6.72133e-06 AMP + 4.84496e-06 CTP + 3.13844e-06 NADP + 1.32135e-05 PPi + 7.59994e-06 GSH + 5.0888e-06 5-Methyltetrahydrofolate + 9.68992e-05 Mg + 40 H2O + 1.47282e-06 Calomide + 0.5 Protein + 3.20328e-06 Ubiquinone-8 + 3.47705e-05 Dianteisoheptadecanoylphosphatidylethanolamine + 3.6914e-05 Cu2+ + 3.57782e-05 Zn2+ => 40 ADP + 1.47282e-06 Cobinamide + 6.51423e-06 apo-ACP + 1.47282e-06 Dimethylbenzimidazole + Biomass + 40 Phosphate + 3.15338e-05 Peptidoglycan polymer (n-1 subunits) + 40 H+  (cytosol)
   Genes: BOF

25. Peptidoglycan subunit synthesis (rxn10199)
   Undecaprenyl-diphospho-N-acetylmuramoyl--N-acetylglucosamine-L-ala-D-glu-meso-2-6-diaminopimeloyl-D-ala-D-ala + Peptidoglycan polymer (n-1 subunits) <=> Peptidoglycan polymer (n subunits) + Bactoprenyl diphosphate  (cytosol)
   Genes: INITIAL

26. NADH dehydrogenase (demethylmenaquinone-8 & 0 protons) (rxn08976), EC 1.6.5.2, 1.6.5.3
   2-Demethylmenaquinone 8 + NADH + H+ => 2-Demethylmenaquinol 8 + NAD  (cytosol)
   Genes: peg_1944 or peg_2093

27. S-adenosylmethione:2-demethylmenaquinone methyltransferase (rxn10094)
   2-Demethylmenaquinone 8 + S-Adenosyl-L-methionine => Menaquinone 8 + S-Adenosyl-homocysteine + H+  (cytosol)
   Genes: peg_762 or peg_2326

28. Methyltransferase (rxn11944), EC 2.1.1.-
   5-Methyltetrahydropteroyltri-L-glutamate + S-Adenosyl-homocysteine + H+ <=> Tetrahydropteroyltri-L-glutamate + S-Adenosyl-L-methionine  (cytosol)
   Genes: peg_1187 or peg_858

29. Biotin synthase (rxn08180), EC 2.8.1.6
   Dethiobiotin + S + S-Adenosyl-L-methionine => BIOT + 5'-Deoxyadenosine + H+ + L-Methionine  (cytosol)
   Genes: peg_699

30. Protein synthesis (B. subtilis) (rxn05296)
   0.1546 L-Histidine + 0.4091 L-Serine + 0.5807 L-Valine + 0.1073 L-Cysteine + 0.4928 L-Glutamate + 0.3526 L-Threonine + 0.2145 L-Methionine + 0.2801 L-Aspartate + 0.3329 L-Phenylalanine + 0.2801 L-Asparagine + 0.5107 L-Isoleucine + 0.6114 L-Lysine + 0.7723 Glycine + 0.3041 L-Proline + 0.2097 L-Tyrosine + 0.6555 L-Leucine + 0.5051 L-Alanine + 0.1028 L-Tryptophan + 0.3653 L-Arginine + 0.4928 L-Glutamine <=> Protein  (cytosol)
   Genes: peg_1286 and peg_2650 and peg_1285 and peg_1284 and peg_2053 and peg_46 and peg_1200 and peg_2652 and peg_2651 and peg_921 and peg_965 and peg_845 and peg_968 and peg_1082 and peg_843 and peg_964 and peg_1678 and peg_1753 and peg_1797 and peg_2649 and peg_970 and peg_1470 and peg_971 and peg_2400 and peg_778 and peg_976 and peg_978 and peg_418 and peg_979 and peg_972 and peg_973 and peg_974 and peg_975 and peg_969 and peg_2713 and peg_1667 and peg_1700 and peg_1666 and peg_1665 and peg_980 and peg_981 and peg_982 and peg_21 and peg_987 and peg_983 and peg_621 and peg_984 and peg_985 and peg_986 and peg_1618 and peg_1338 and peg_1536 and peg_1337 and peg_1931 and peg_1457 and peg_1732 and peg_1533 and peg_1539 and peg_1858 and peg_1572 and peg_33 and peg_870 and peg_991 and peg_992 and peg_35 and peg_993 and peg_32 and peg_31 and peg_995 and peg_1093 and peg_949

31. aminopeptidase (rxn12636)
   H2O + H+ + met-L-ala-L <=> L-Alanine + L-Methionine  (cytosol)
   Genes: peg_1790 or peg_2608 or peg_1213 or peg_1413 or peg_989

32. aminopeptidase (rxn12640)
   H2O + ala-L-glu-L <=> L-Alanine + L-Glutamate  (cytosol)
   Genes: peg_1790 or peg_2608 or peg_1213 or peg_1413 or peg_989

33. 4-Hydroxy-L-glutamate:2-oxoglutarate aminotransferase (rxn02339), EC 2.6.1.23
   2-Oxoglutarate + 4-Hydroxy-L-glutamate <=> L-Glutamate + 4-Hydroxy-2-oxoglutarate  (cytosol)
   Genes: peg_1242 or peg_1685 or peg_875

34. (5-Glutamyl)-peptide:amino-acid 5-glutamyltransferase (rxn02792), EC 2.3.2.2
   L-Glutamate + H+ + L-3-Cyanoalanine => H2O + CO2 + gamma-Glutamyl-3-aminopropiononitrile  (cytosol)
   Genes: peg_833 or peg_2517

35. 10-Formyltetrahydrofolate:L-glutamate ligase (ADP-forming) (rxn01210), EC 6.3.2.12, 6.3.2.17
   10-Formyltetrahydrofolate + L-Glutamate + ATP => ADP + Phosphate + 10-Formyl-THF-L-glutamate + H+  (cytosol)
   Genes: peg_2290

36. aminopeptidase (rxn12634)
   H2O + gly-glu-L <=> Glycine + L-Glutamate  (cytosol)
   Genes: peg_1790 or peg_2608 or peg_1213 or peg_1413 or peg_989

37. aminopeptidase (rxn12641), EC 3.4.13.18
   L-alanylglycine + H2O <=> Glycine + L-Alanine  (cytosol)
   Genes: peg_1790 or peg_2608 or peg_1213 or peg_1413 or peg_989

38. aminopeptidase (rxn12645)
   H2O + gly-asn-L <=> L-Asparagine + Glycine  (cytosol)
   Genes: peg_1790 or peg_2608 or peg_1213 or peg_1413 or peg_989

39. aminopeptidase (rxn12646), EC 3.4.13.18
   H2O + Gly-Gln <=> Glycine + L-Glutamine  (cytosol)
   Genes: peg_1790 or peg_2608 or peg_1213 or peg_1413 or peg_989

40. Gly-Leu aminopeptidase (rxn12845), EC 3.4.11.2
   H2O + Gly-Leu <=> Glycine + L-Leucine  (cytosol)
   Genes: peg_1790 or peg_2608 or peg_1213 or peg_1413 or peg_989

41. Gly-Phe aminopeptidase (rxn12846), EC 3.4.11.2
   H2O + Gly-Phe <=> Glycine + L-Phenylalanine  (cytosol)
   Genes: peg_1790 or peg_2608 or peg_1213 or peg_1413 or peg_989

42. Gly-Try aminopeptidase (rxn12847), EC 3.4.11.2
   H2O + Gly-Tyr <=> Glycine + L-Tyrosine  (cytosol)
   Genes: peg_1790 or peg_2608 or peg_1213 or peg_1413 or peg_989

43. Gly-Cys aminopeptidase (rxn12844), EC 3.4.11.2
   H2O + Gly-Cys <=> Glycine + L-Cysteine  (cytosol)
   Genes: peg_1790 or peg_2608 or peg_1213 or peg_1413 or peg_989

44. aminopeptidase (rxn12637), EC 3.4.13.18
   gly-asp-L + H2O <=> Glycine + L-Aspartate  (cytosol)
   Genes: peg_1790 or peg_2608 or peg_1213 or peg_1413 or peg_989

45. aminopeptidase (rxn12635), EC 3.4.13.18
   H2O + Gly-Met <=> Glycine + L-Methionine  (cytosol)
   Genes: peg_1790 or peg_2608 or peg_1213 or peg_1413 or peg_989

46. aldehyde dehydrogenase (aminoacetaldehyde, NAD) (rxn05735)
   H2O + NAD + Aminoacetaldehyde <=> Glycine + NADH + 2 H+  (cytosol)
   Genes: peg_1374 or peg_1686 or peg_1149 or peg_1148

47. aminopeptidase (rxn12633), EC 3.4.13.18
   H2O + ala-L-asp-L <=> L-Alanine + L-Aspartate  (cytosol)
   Genes: peg_1790 or peg_2608 or peg_1213 or peg_1413 or peg_989

48. aminopeptidase (rxn12642), EC 3.4.13.18
   H2O + Ala-His <=> L-Histidine + L-Alanine  (cytosol)
   Genes: peg_1790 or peg_2608 or peg_1213 or peg_1413 or peg_989

49. aminopeptidase (rxn12643), EC 3.4.13.18
   H2O + Ala-Leu <=> L-Leucine + L-Alanine  (cytosol)
   Genes: peg_1790 or peg_2608 or peg_1213 or peg_1413 or peg_989

50. aminopeptidase (rxn12644)
   H2O + ala-L-Thr-L <=> L-Alanine + L-Threonine  (cytosol)
   Genes: peg_1790 or peg_2608 or peg_1213 or peg_1413 or peg_989

51. aminopeptidase (rxn12639), EC 3.4.13.18
   H2O + Ala-Gln <=> L-Alanine + L-Glutamine  (cytosol)
   Genes: peg_1790 or peg_2608 or peg_1213 or peg_1413 or peg_989

52. thiazole phosphate synthesis (rxn09310)
   1-deoxy-D-xylulose5-phosphate + L-Cysteine + L-Tyrosine + ATP => H2O + CO2 + 4-Methyl-5--2-phosphoethyl-thiazole + L-Alanine + AMP + 4-Hydroxy-benzylalcohol + PPi  (cytosol)
   Genes: peg_1929 or peg_1186 or peg_1927 or peg_1155 or peg_1756 or peg_1303 or peg_1070 or peg_1108

53. cysteine synthase (Thiosulfate) (rxn05733), EC 2.5.1.47, 2.5.1.49
   H2S2O3 + O-Acetyl-L-serine + trdrd <=> Acetate + Sulfite + L-Cysteine + trdox  (cytosol)
   Genes: peg_1926 or peg_2633

54. L-phenylalanine,tetrahydrobiopterin:oxygen (rxn04989), EC 1.14.16.1
   O2 + Tetrahydrobiopterin + L-Phenylalanine => 4a-Hydroxytetrahydrobiopterin + L-Tyrosine  (cytosol)
   Genes: peg_1955

55. 4a-hydroxytetrahydrobiopterin hydro-lyase (rxn03236), EC 4.2.1.96
   4a-Hydroxytetrahydrobiopterin <=> H2O + Dihydrobiopterin  (cytosol)
   Genes: peg_1365

56. NADH dehydrogenase (menaquinone-8 & 0 protons) (rxn08971), EC 1.6.5.3
   Menaquinone 8 + NADH + H+ => Menaquinol 8 + NAD  (cytosol)
   Genes: peg_1944 or peg_2093

57. dihydroorotic acid (menaquinone-8) (rxn08336), EC 1.3.3.1
   Menaquinone 8 + S-Dihydroorotate => Menaquinol 8 + Orotate  (cytosol)
   Genes: peg_2252

58. Lysophospholipase L1 (2-acylglycerophosphotidate, n-C14:1) (periplasm) (rxn08798), EC 3.1.1.5
   H2O + 1-tetradec-7-enoyl-sn-glycerol 3-phosphate <=> tetradecenoate + Glycerol-3-phosphate + H+  (cytosol)
   Genes: peg_1730

59. glycerol-3-phosphate acyltransferase (C18:0) (rxn08551), EC 2.3.1.15
   Glycerol-3-phosphate + Octadecanoyl-ACP => ACP + 1-octadecanoyl-sn-glycerol 3-phosphate  (cytosol)
   Genes: peg_1397

60. 2-methylbutanoyl-CoA:[acyl-carrier-protein] transferase (rxn05358), EC 2.3.1.0
   ACP + 2-Methylbutyryl-CoA <=> CoA + 2-methylbutyryl-ACP  (cytosol)
   Genes: peg_38

61. 4-methyl-3-oxo-hexanoyl-ACP:malonyl-[acyl-carrier-protein] C-acyltransferase (decarboxylating) (rxn05359), EC 2.3.1.0
   Malonyl-acyl-carrierprotein- + 2-methylbutyryl-ACP + H+ => CO2 + 4-methyl-3-oxo-hexanoyl-ACP + ACP  (cytosol)
   Genes: peg_2588 or peg_2602 or peg_37

62. 3-methylbutanoyl-CoA:[acyl-carrier-protein] transferase (rxn05383), EC 2.3.1.0
   ACP + Isovaleryl-CoA <=> CoA + isovaleryl-ACP  (cytosol)
   Genes: peg_38

63. 3-methylbutanoyl-ACP:malonyl-[acyl-carrier-protein] C-acyltransferase (decarboxylating) (rxn05384), EC 2.3.1.0
   Malonyl-acyl-carrierprotein- + isovaleryl-ACP + H+ => CO2 + ACP + 5-methyl-3-oxo-hexanoyl-ACP  (cytosol)
   Genes: peg_2588 or peg_2602 or peg_37

64. 14-methyl-hexa-decanoyl-ACP:[acyl-carrier-protein] transferase (rxn05452), EC 2.3.1.0
   CoA + 14-methyl-hexa-decanoyl-ACP <=> ACP + fa12coa  (cytosol)
   Genes: peg_38

65. anteisoheptadecanoyl-1-acylglycerol-3-phosphate O-acyltransferase (rxn10215), EC 2.3.1.51
   1-anteisoheptadecanoyl-sn-glycerol 3-phosphate + fa12coa => CoA + 1,2-dianteisoheptadecanoyl-sn-glycerol 3-phosphate  (cytosol)
   Genes: peg_2179

66. anteisoheptadecanoyl-phosphatidate cytidylyltransferase (rxn10221), EC 2.7.7.41
   1,2-dianteisoheptadecanoyl-sn-glycerol 3-phosphate + CTP <=> CDP-1,2-dianteisoheptadecanoylglycerol + PPi  (cytosol)
   Genes: peg_1621

67. anteisoheptadecanoyl-CDPdiacylglycerol-serine O-phosphatidyltransferase (rxn10227), EC 2.7.8.8
   CDP-1,2-dianteisoheptadecanoylglycerol + L-Serine => CMP + Dianteisoheptadecanoylphosphatidylserine + H+  (cytosol)
   Genes: peg_897

68. anteisoheptadecanoyl-phosphatidylserine decarboxylase (rxn10233), EC 4.1.1.65
   Dianteisoheptadecanoylphosphatidylserine + 2 H+ <=> CO2 + Dianteisoheptadecanoylphosphatidylethanolamine  (cytosol)
   Genes: peg_896

69. anteisoheptadecanoyl-CDPdiacylglycerol:sn-glycerol-3-phosphate 3-phosphatidyltransferase (rxn10260), EC 2.7.8.5
   Glycerol-3-phosphate + CDP-1,2-dianteisoheptadecanoylglycerol <=> CMP + Dianteisoheptadecanoylphosphatidylglycerophosphate  (cytosol)
   Genes: peg_2055 or peg_1218

70. anteisoheptadecanoyl-glycerol-3-phosphate O-acyltransferase (rxn10206), EC 2.3.1.15
   Glycerol-3-phosphate + fa12coa => CoA + 1-anteisoheptadecanoyl-sn-glycerol 3-phosphate  (cytosol)
   Genes: peg_1397

71. 13-methyl-tetra-decanoyl-ACP:[acyl-carrier-protein] transferase (rxn05453), EC 2.3.1.0
   CoA + 13-methyl-tetra-decanoyl-ACP <=> fa3coa + ACP  (cytosol)
   Genes: peg_38

72. isopentadecanoyl-1-acylglycerol-3-phosphate O-acyltransferase (rxn10217), EC 2.3.1.51
   fa3coa + 1-isopentadecanoyl-sn-glycerol 3-phosphate => CoA + 1,2-diisopentadecanoyl-sn-glycerol 3-phosphate  (cytosol)
   Genes: peg_2179

73. isopentadecanoyl-phosphatidate cytidylyltransferase (rxn10223), EC 2.7.7.41
   1,2-diisopentadecanoyl-sn-glycerol 3-phosphate + CTP <=> CDP-1,2-diisopentadecanoylglycerol + PPi  (cytosol)
   Genes: peg_1621

74. isopentadecanoyl-CDPdiacylglycerol-serine O-phosphatidyltransferase (rxn10229), EC 2.7.8.8
   CDP-1,2-diisopentadecanoylglycerol + L-Serine => CMP + Diisopentadecanoylphosphatidylserine + H+  (cytosol)
   Genes: peg_897

75. isopentadecanoyl-phosphatidylserine decarboxylase (rxn10235), EC 4.1.1.65
   Diisopentadecanoylphosphatidylserine + 2 H+ <=> CO2 + Diisopentadecanoylphosphatidylethanolamine  (cytosol)
   Genes: peg_896

76. isopentadecanoyl-CDPdiacylglycerol:sn-glycerol-3-phosphate 3-phosphatidyltransferase (rxn10262), EC 2.7.8.5
   CDP-1,2-diisopentadecanoylglycerol + Glycerol-3-phosphate <=> CMP + Diisopentadecanoylphosphatidylglycerophosphate  (cytosol)
   Genes: peg_2055 or peg_1218

77. isopentadecanoyl-glycerol-3-phosphate O-acyltransferase (rxn10208), EC 2.3.1.15
   Glycerol-3-phosphate + fa3coa => CoA + 1-isopentadecanoyl-sn-glycerol 3-phosphate  (cytosol)
   Genes: peg_1397

78. 15-methyl-hexa-decanoyl-ACP:[acyl-carrier-protein] transferase (rxn05454), EC 2.3.1.0
   CoA + 15-methyl-hexa-decanoyl-ACP <=> fa11coa + ACP  (cytosol)
   Genes: peg_38

79. isoheptadecanoyl-1-acylglycerol-3-phosphate O-acyltransferase (rxn10214), EC 2.3.1.51
   1-isoheptadecanoyl-sn-glycerol 3-phosphate + fa11coa => CoA + 1,2-diisoheptadecanoyl-sn-glycerol 3-phosphate  (cytosol)
   Genes: peg_2179

80. isoheptadecanoyl-phosphatidate cytidylyltransferase (rxn10220), EC 2.7.7.41
   1,2-diisoheptadecanoyl-sn-glycerol 3-phosphate + CTP <=> CDP-1,2-diisoheptadecanoylglycerol + PPi  (cytosol)
   Genes: peg_1621

81. isoheptadecanoyl-CDPdiacylglycerol-serine O-phosphatidyltransferase (rxn10226), EC 2.7.8.8
   L-Serine + CDP-1,2-diisoheptadecanoylglycerol => Diisoheptadecanoylphosphatidylserine + CMP + H+  (cytosol)
   Genes: peg_897

82. isoheptadecanoyl-phosphatidylserine decarboxylase (rxn10232), EC 4.1.1.65
   Diisoheptadecanoylphosphatidylserine + 2 H+ <=> CO2 + Diisoheptadecanoylphosphatidylethanolamine  (cytosol)
   Genes: peg_896

83. isoheptadecanoyl-CDPdiacylglycerol:sn-glycerol-3-phosphate 3-phosphatidyltransferase (rxn10259), EC 2.7.8.5
   Glycerol-3-phosphate + CDP-1,2-diisoheptadecanoylglycerol <=> CMP + Diisoheptadecanoylphosphatidylglycerophosphate  (cytosol)
   Genes: peg_2055 or peg_1218

84. isoheptadecanoyl-glycerol-3-phosphate O-acyltransferase (rxn10205), EC 2.3.1.15
   fa11coa + Glycerol-3-phosphate => CoA + 1-isoheptadecanoyl-sn-glycerol 3-phosphate  (cytosol)
   Genes: peg_1397

85. 12-methyl-tridecanoyl-ACP:[acyl-carrier-protein] transferase (rxn05455), EC 2.3.1.0
   CoA + 12-methyl-tridecanoyl-ACP <=> ACP + fa1coa  (cytosol)
   Genes: peg_38

86. isotetradecanoyl-1-acylglycerol-3-phosphate O-acyltransferase (rxn10216), EC 2.3.1.51
   1-isotetradecanoyl-sn-glycerol 3-phosphate + fa1coa => CoA + 1,2-diisotetradecanoyl-sn-glycerol 3-phosphate  (cytosol)
   Genes: peg_2179

87. isotetradecanoyl-phosphatidate cytidylyltransferase (rxn10222), EC 2.7.7.41
   1,2-diisotetradecanoyl-sn-glycerol 3-phosphate + CTP <=> CDP-1,2-diisotetradecanoylglycerol + PPi  (cytosol)
   Genes: peg_1621

88. isotetradecanoyl-CDPdiacylglycerol-serine O-phosphatidyltransferase (rxn10228), EC 2.7.8.8
   CDP-1,2-diisotetradecanoylglycerol + L-Serine => CMP + H+ + Diisotetradecanoylphosphatidylserine  (cytosol)
   Genes: peg_897

89. isotetradecanoyl-phosphatidylserine decarboxylase (rxn10234), EC 4.1.1.65
   2 H+ + Diisotetradecanoylphosphatidylserine <=> CO2 + Diisotetradecanoylphosphatidylethanolamine  (cytosol)
   Genes: peg_896

90. isotetradecanoyl-CDPdiacylglycerol:sn-glycerol-3-phosphate 3-phosphatidyltransferase (rxn10261), EC 2.7.8.5
   CDP-1,2-diisotetradecanoylglycerol + Glycerol-3-phosphate <=> CMP + Diisotetradecanoylphosphatidylglycerophosphate  (cytosol)
   Genes: peg_2055 or peg_1218

91. isotetradecanoyl-glycerol-3-phosphate O-acyltransferase (rxn10207), EC 2.3.1.15
   Glycerol-3-phosphate + fa1coa => CoA + 1-isotetradecanoyl-sn-glycerol 3-phosphate  (cytosol)
   Genes: peg_1397

92. 12-methyl-tetra-decanoyl-ACP:[acyl-carrier-protein] transferase (rxn05451), EC 2.3.1.0
   CoA + 12-methyl-tetra-decanoyl-ACP <=> fa4coa + ACP  (cytosol)
   Genes: peg_38

93. anteisopentadecanoyl-1-acylglycerol-3-phosphate O-acyltransferase (rxn10218), EC 2.3.1.51
   1-anteisopentadecanoyl-sn-glycerol 3-phosphate + fa4coa => CoA + 1,2-dianteisopentadecanoyl-sn-glycerol 3-phosphate  (cytosol)
   Genes: peg_2179

94. anteisopentadecanoyl-phosphatidate cytidylyltransferase (rxn10224), EC 2.7.7.41
   1,2-dianteisopentadecanoyl-sn-glycerol 3-phosphate + CTP <=> CDP-1,2-dianteisopentadecanoylglycerol + PPi  (cytosol)
   Genes: peg_1621

95. anteisopentadecanoyl-CDPdiacylglycerol-serine O-phosphatidyltransferase (rxn10230), EC 2.7.8.8
   L-Serine + CDP-1,2-dianteisopentadecanoylglycerol => CMP + Dianteisopentadecanoylphosphatidylserine + H+  (cytosol)
   Genes: peg_897

96. anteisopentadecanoyl-phosphatidylserine decarboxylase (rxn10236), EC 4.1.1.65
   Dianteisopentadecanoylphosphatidylserine + 2 H+ <=> CO2 + Dianteisopentadecanoylphosphatidylethanolamine  (cytosol)
   Genes: peg_896

97. anteisopentadecanoyl-CDPdiacylglycerol:sn-glycerol-3-phosphate 3-phosphatidyltransferase (rxn10263), EC 2.7.8.5
   Glycerol-3-phosphate + CDP-1,2-dianteisopentadecanoylglycerol <=> CMP + Dianteisopentadecanoylphosphatidylglycerophosphate  (cytosol)
   Genes: peg_2055 or peg_1218

98. anteisopentadecanoyl-glycerol-3-phosphate O-acyltransferase (rxn10209), EC 2.3.1.15
   fa4coa + Glycerol-3-phosphate => 1-anteisopentadecanoyl-sn-glycerol 3-phosphate + CoA  (cytosol)
   Genes: peg_1397

99. 14-methyl-pentadecanoyl-ACP:[acyl-carrier-protein] transferase (rxn05456), EC 2.3.1.0
   CoA + 14-methyl-pentadecanoyl-ACP <=> ACP + fa6coa  (cytosol)
   Genes: peg_38

100. isohexadecanoyl-glycerol-3-phosphate O-acyltransferase (rxn10210), EC 2.3.1.15
   Glycerol-3-phosphate + fa6coa => CoA + 1-isohexadecanoyl-sn-glycerol 3-phosphate  (cytosol)
   Genes: peg_1397

101. isohexadecanoyl-1-acylglycerol-3-phosphate O-acyltransferase (rxn10219), EC 2.3.1.51
   1-isohexadecanoyl-sn-glycerol 3-phosphate + fa6coa => CoA + 1,2-diisohexadecanoyl-sn-glycerol 3-phosphate  (cytosol)
   Genes: peg_2179

102. isohexadecanoyl-phosphatidate cytidylyltransferase (rxn10225), EC 2.7.7.41
   1,2-diisohexadecanoyl-sn-glycerol 3-phosphate + CTP <=> PPi + CDP-1,2-diisohexadecanoylglycerol  (cytosol)
   Genes: peg_1621

103. isohexadecanoyl-CDPdiacylglycerol-serine O-phosphatidyltransferase (rxn10231), EC 2.7.8.8
   L-Serine + CDP-1,2-diisohexadecanoylglycerol => CMP + H+ + Diisohexadecanoylphosphatidylserine  (cytosol)
   Genes: peg_897

104. isohexadecanoyl-phosphatidylserine decarboxylase (rxn10237), EC 4.1.1.65
   2 H+ + Diisohexadecanoylphosphatidylserine <=> CO2 + Diisohexadecanoylphosphatidylethanolamine  (cytosol)
   Genes: peg_896

105. isohexadecanoyl-CDPdiacylglycerol:sn-glycerol-3-phosphate 3-phosphatidyltransferase (rxn10264), EC 2.7.8.5
   Glycerol-3-phosphate + CDP-1,2-diisohexadecanoylglycerol <=> Diisohexadecanoylphosphatidylglycerophosphate + CMP  (cytosol)
   Genes: peg_2055 or peg_1218

106. tetradecanoyl-ACP:[acyl-carrier-protein] transferase (rxn05457)
   CoA + Myristoyl-ACP <=> Myristoyl-CoA + ACP  (cytosol)
   Genes: peg_38

107. myristoyl-1-acylglycerol-3-phosphate O-acyltransferase (rxn10212), EC 2.3.1.51
   1-tetradecanoyl-sn-glycerol 3-phosphate + Myristoyl-CoA => CoA + 1,2-ditetradecanoyl-sn-glycerol 3-phosphate  (cytosol)
   Genes: peg_2179

108. CDP-diacylglycerol synthetase (n-C14:0) (rxn08307), EC 2.7.7.41
   CTP + 1,2-ditetradecanoyl-sn-glycerol 3-phosphate <=> CDP-1,2-ditetradecanoylglycerol + PPi  (cytosol)
   Genes: peg_1621

109. Phosphatidylserine syntase (n-C14:0) (rxn09206), EC 2.7.8.8
   CDP-1,2-ditetradecanoylglycerol + L-Serine => CMP + phosphatidylserine ditetradecanoyl + H+  (cytosol)
   Genes: peg_897

110. Phosphatidylserine decarboxylase (n-C14:0) (rxn09198), EC 4.1.1.65
   phosphatidylserine ditetradecanoyl + 2 H+ <=> phosphatidylethanolamine ditetradecanoyl + CO2  (cytosol)
   Genes: peg_896

111. myristoyl-glycerol-3-phosphate O-acyltransferase (rxn10203), EC 2.3.1.15
   Glycerol-3-phosphate + Myristoyl-CoA => 1-tetradecanoyl-sn-glycerol 3-phosphate + CoA  (cytosol)
   Genes: peg_1397

112. 1-tetradecanoyl-sn-glycerol 3-phosphate O-acyltransferase (n-C14:0) (rxn08084), EC 2.3.1.51
   1-tetradecanoyl-sn-glycerol 3-phosphate + Myristoyl-ACP => ACP + 1,2-ditetradecanoyl-sn-glycerol 3-phosphate  (cytosol)
   Genes: peg_2179

113. stearyl-ACP:[acyl-carrier-protein] transferase (rxn05459), EC 2.3.1.3
   CoA + Octodecanoyl-ACP <=> strcoa + ACP  (cytosol)
   Genes: peg_38

114. stearoyl-1-acylglycerol-3-phosphate O-acyltransferase (rxn10213), EC 2.3.1.51
   strcoa + 1-octadecanoyl-sn-glycerol 3-phosphate => CoA + 1,2-dioctadecanoyl-sn-glycerol 3-phosphate  (cytosol)
   Genes: peg_2179

115. CDP-diacylglycerol synthetase (n-C18:0) (rxn08311), EC 2.7.7.41
   1,2-dioctadecanoyl-sn-glycerol 3-phosphate + CTP <=> CDP-1,2-dioctadecanoylglycerol + PPi  (cytosol)
   Genes: peg_1621

116. Phosphatidylserine syntase (n-C18:0) (rxn09210), EC 2.7.8.8
   L-Serine + CDP-1,2-dioctadecanoylglycerol => CMP + phosphatidylserine dioctadecanoyl + H+  (cytosol)
   Genes: peg_897

117. Phosphatidylserine decarboxylase (n-C18:0) (rxn09202), EC 4.1.1.65
   phosphatidylserine dioctadecanoyl + 2 H+ <=> CO2 + phosphatidylethanolamine dioctadecanoyl  (cytosol)
   Genes: peg_896

118. 2-methylpropionyl-CoA:[acyl-carrier-protein] transferase (rxn05408), EC 2.3.1.0
   Isobutyryl-CoA + ACP <=> CoA + isobutyryl-ACP  (cytosol)
   Genes: peg_38

119. 2-methylpropionyl-ACP:malonyl-[acyl-carrier-protein] C-acyltransferase (decarboxylating) (rxn05409), EC 2.3.1.0
   Malonyl-acyl-carrierprotein- + H+ + isobutyryl-ACP => CO2 + 4-methyl-3-oxo-pentanoyl-ACP + ACP  (cytosol)
   Genes: peg_2588 or peg_2602 or peg_37

120. 4-methyl-3-oxo-pentanoyl-ACP:NADP+ oxidoreductase (rxn05410), EC 1.1.1.0
   NADPH + 4-methyl-3-oxo-pentanoyl-ACP + H+ <=> 4-methyl-3-hydroxy-pentanoyl-ACP + NADP  (cytosol)
   Genes: peg_1074 or peg_883 or peg_40 or peg_1134 or peg_817 or peg_681 or peg_2536

121. 5-methyl-3-oxo-hexanoyl-ACP:NADP+ oxidoreductase (rxn05385), EC 1.1.1.0
   NADPH + 5-methyl-3-oxo-hexanoyl-ACP + H+ <=> 5-methyl-3-hydroxy-hexanoyl-ACP + NADP  (cytosol)
   Genes: peg_1074 or peg_883 or peg_40 or peg_1134 or peg_817 or peg_681 or peg_2536

122. 5-methyl-3-hydroxy-hexanoyl-ACP hydro-lyase (rxn05386), EC 4.2.1.0
   5-methyl-3-hydroxy-hexanoyl-ACP <=> H2O + 5-methyl-trans-hex-2-enoyl-ACP  (cytosol)
   Genes: INITIAL

123. 5-methyl-trans-hex-2-enoyl-ACP:NAD+ oxidoreductase (A-specific) (rxn05439), EC 1.3.1.0
   NADH + 5-methyl-trans-hex-2-enoyl-ACP + H+ => NAD + 5-methyl-hexanoyl-ACP  (cytosol)
   Genes: peg_492

124. 5-methyl-hexanoyl-ACP:malonyl-[acyl-carrier-protein] C-acyltransferase (decarboxylating) (rxn05388), EC 2.3.1.0
   Malonyl-acyl-carrierprotein- + H+ + 5-methyl-hexanoyl-ACP => CO2 + ACP + 7-methyl-3-oxo-octanoyl-ACP  (cytosol)
   Genes: peg_2588 or peg_2602 or peg_37

125. 7-methyl-3-oxo-octanoyl-ACP:NADP+ oxidoreductase (rxn05389), EC 1.1.1.0
   NADPH + 7-methyl-3-oxo-octanoyl-ACP + H+ <=> 7-methyl-3-hydroxy-octanoyl-ACP + NADP  (cytosol)
   Genes: peg_1074 or peg_883 or peg_40 or peg_1134 or peg_817 or peg_681 or peg_2536

126. 7-methyl-3-hydroxy-octanoyl-ACP hydro-lyase (rxn05390), EC 4.2.1.0
   7-methyl-3-hydroxy-octanoyl-ACP <=> H2O + 7-methyl-trans-oct-2-enoyl-ACP  (cytosol)
   Genes: INITIAL

127. 7-methyl-trans-oct-2-enoyl-ACP:NAD+ oxidoreductase (A-specific) (rxn05440), EC 1.3.1.0
   NADH + H+ + 7-methyl-trans-oct-2-enoyl-ACP => 7-methyl-octanoyl-ACP + NAD  (cytosol)
   Genes: peg_492

128. 7-methyl-octanoyl-ACP:malonyl-[acyl-carrier-protein] C-acyltransferase (decarboxylating) (rxn05392), EC 2.3.1.0
   7-methyl-octanoyl-ACP + Malonyl-acyl-carrierprotein- + H+ => CO2 + ACP + 9-methyl-3-oxo-decanoyl-ACP  (cytosol)
   Genes: peg_2588 or peg_2602 or peg_37

129. 9-methyl-3-oxo-decanoyl-ACP:NADP+ oxidoreductase (rxn05393), EC 1.1.1.0
   NADPH + 9-methyl-3-oxo-decanoyl-ACP + H+ <=> 9-methyl-3-hydroxy-decanoyl-ACP + NADP  (cytosol)
   Genes: peg_1074 or peg_883 or peg_40 or peg_1134 or peg_817 or peg_681 or peg_2536

130. 9-methyl-3-hydroxy-decanoyl-ACP hydro-lyase (rxn05394), EC 4.2.1.0
   9-methyl-3-hydroxy-decanoyl-ACP <=> H2O + 9-methyl-trans-dec-2-enoyl-ACP  (cytosol)
   Genes: INITIAL

131. 9-methyl-trans-dec-2-enoyl-ACP:NAD+ oxidoreductase (A-specific) (rxn05441), EC 1.3.1.0
   NADH + H+ + 9-methyl-trans-dec-2-enoyl-ACP => 9-methyl-decanoyl-ACP + NAD  (cytosol)
   Genes: peg_492

132. 9-methyl-decanoyl-ACP:malonyl-[acyl-carrier-protein] C-acyltransferase (decarboxylating) (rxn05396), EC 2.3.1.0
   Malonyl-acyl-carrierprotein- + 9-methyl-decanoyl-ACP + H+ => CO2 + 11-methyl-3-oxo-dodecanoyl-ACP + ACP  (cytosol)
   Genes: peg_2588 or peg_2602 or peg_37

133. 11-methyl-3-oxo-dodecanoyl-ACP:NADP+ oxidoreductase (rxn05397), EC 1.1.1.0
   NADPH + 11-methyl-3-oxo-dodecanoyl-ACP + H+ <=> 11-methyl-3-hydroxy-dodecanoyl-ACP + NADP  (cytosol)
   Genes: peg_1074 or peg_883 or peg_40 or peg_1134 or peg_817 or peg_681 or peg_2536

134. 11-methyl-3-hydroxy-dodecanoyl-ACP hydro-lyase (rxn05398), EC 4.2.1.0
   11-methyl-3-hydroxy-dodecanoyl-ACP <=> H2O + 11-methyl-trans-dodec-2-enoyl-ACP  (cytosol)
   Genes: INITIAL

135. 11-methyl-trans-dodec-2-enoyl-ACP:NAD+ oxidoreductase (A-specific) (rxn05442), EC 1.3.1.0
   NADH + 11-methyl-trans-dodec-2-enoyl-ACP + H+ => NAD + 11-methyl-dodecanoyl-ACP  (cytosol)
   Genes: peg_492

136. 11-methyl-dodecanoyl-ACP:malonyl-[acyl-carrier-protein] C-acyltransferase (decarboxylating) (rxn05400), EC 2.3.1.0
   Malonyl-acyl-carrierprotein- + 11-methyl-dodecanoyl-ACP + H+ => CO2 + ACP + 13-methyl-3-oxo-tetra-decanoyl-ACP  (cytosol)
   Genes: peg_2588 or peg_2602 or peg_37

137. 13-methyl-3-oxo-tetra-decanoyl-ACP:NADP+ oxidoreductase (rxn05401), EC 1.1.1.0
   NADPH + H+ + 13-methyl-3-oxo-tetra-decanoyl-ACP <=> 13-methyl-3-hydroxy-tetra-decanoyl-ACP + NADP  (cytosol)
   Genes: peg_1074 or peg_883 or peg_40 or peg_1134 or peg_817 or peg_681 or peg_2536

138. 13-methyl-3-hydroxy-tetra-decanoyl-ACP hydro-lyase (rxn05402), EC 4.2.1.0
   13-methyl-3-hydroxy-tetra-decanoyl-ACP <=> H2O + 13-methyl-trans-tetra-dec-2-enoyl-ACP  (cytosol)
   Genes: INITIAL

139. 13-methyl-trans-tetra-dec-2-enoyl-ACP:NAD+ oxidoreductase (A-specific) (rxn05443), EC 1.3.1.0
   NADH + 13-methyl-trans-tetra-dec-2-enoyl-ACP + H+ => 13-methyl-tetra-decanoyl-ACP + NAD  (cytosol)
   Genes: peg_492

140. 13-methyl-tetra-decanoyl-ACP:malonyl-[acyl-carrier-protein] C-acyltransferase (decarboxylating) (rxn05404), EC 2.3.1.0
   13-methyl-tetra-decanoyl-ACP + Malonyl-acyl-carrierprotein- + H+ => CO2 + 15-methyl-3-oxo-hexa-decanoyl-ACP + ACP  (cytosol)
   Genes: peg_2588 or peg_2602 or peg_37

141. 15-methyl-3-oxo-hexa-decanoyl-ACP:NADP+ oxidoreductase (rxn05405), EC 1.1.1.0
   NADPH + 15-methyl-3-oxo-hexa-decanoyl-ACP + H+ <=> 15-methyl-3-hydroxy-hexa-decanoyl-ACP + NADP  (cytosol)
   Genes: peg_1074 or peg_883 or peg_40 or peg_1134 or peg_817 or peg_681 or peg_2536

142. 15-methyl-3-hydroxy-hexa-decanoyl-ACP hydro-lyase (rxn05406), EC 4.2.1.0
   15-methyl-3-hydroxy-hexa-decanoyl-ACP <=> H2O + 15-methyl-trans-hexa-dec-2-enoyl-ACP  (cytosol)
   Genes: INITIAL

143. 15-methyl-trans-hexa-dec-2-enoyl-ACP:NAD+ oxidoreductase (A-specific) (rxn05444), EC 1.3.1.0
   NADH + H+ + 15-methyl-trans-hexa-dec-2-enoyl-ACP => 15-methyl-hexa-decanoyl-ACP + NAD  (cytosol)
   Genes: peg_492

144. 4-methyl-3-oxo-hexanoyl-ACP:NADP+ oxidoreductase (rxn05360), EC 1.1.1.0
   NADPH + 4-methyl-3-oxo-hexanoyl-ACP + H+ <=> 4-methyl-3-hydroxy-hexanoyl-ACP + NADP  (cytosol)
   Genes: peg_1074 or peg_883 or peg_40 or peg_1134 or peg_817 or peg_681 or peg_2536

145. 4-methyl-3-hydroxy-hexanoyl-ACP hydro-lyase (rxn05361), EC 4.2.1.0
   4-methyl-3-hydroxy-hexanoyl-ACP <=> H2O + 4-methyl-trans-hex-2-enoyl-ACP  (cytosol)
   Genes: INITIAL

146. 4-methyl-trans-hex-2-enoyl-ACP:NAD+ oxidoreductase (A-specific) (rxn05433), EC 1.3.1.0
   NADH + 4-methyl-trans-hex-2-enoyl-ACP + H+ => 4-methyl-hexanoyl-ACP + NAD  (cytosol)
   Genes: peg_492

147. 4-methyl-hexanoyl-ACP:malonyl-[acyl-carrier-protein] C-acyltransferase (decarboxylating) (rxn05363), EC 2.3.1.0
   4-methyl-hexanoyl-ACP + Malonyl-acyl-carrierprotein- + H+ => CO2 + ACP + 6-methyl-3-oxo-octanoyl-ACP  (cytosol)
   Genes: peg_2588 or peg_2602 or peg_37

148. 6-methyl-3-oxo-octanoyl-ACP:NADP+ oxidoreductase (rxn05364), EC 1.1.1.0
   NADPH + H+ + 6-methyl-3-oxo-octanoyl-ACP <=> 6-methyl-3-hydroxy-octanoyl-ACP + NADP  (cytosol)
   Genes: peg_1074 or peg_883 or peg_40 or peg_1134 or peg_817 or peg_681 or peg_2536

149. 6-methyl-3-hydroxy-octanoyl-ACP hydro-lyase (rxn05365), EC 4.2.1.0
   6-methyl-3-hydroxy-octanoyl-ACP <=> H2O + 6-methyl-trans-oct-2-enoyl-ACP  (cytosol)
   Genes: INITIAL

150. 6-methyl-trans-oct-2-enoyl-ACP:NAD+ oxidoreductase (A-specific) (rxn05434), EC 1.3.1.0
   NADH + 6-methyl-trans-oct-2-enoyl-ACP + H+ => 6-methyl-octanoyl-ACP + NAD  (cytosol)
   Genes: peg_492

151. 6-methyl-octanoyl-ACP:malonyl-[acyl-carrier-protein] C-acyltransferase (decarboxylating) (rxn05367), EC 2.3.1.0
   Malonyl-acyl-carrierprotein- + 6-methyl-octanoyl-ACP + H+ => CO2 + 8-methyl-3-oxo-decanoyl-ACP + ACP  (cytosol)
   Genes: peg_2588 or peg_2602 or peg_37

152. 8-methyl-3-oxo-decanoyl-ACP:NADP+ oxidoreductase (rxn05368), EC 1.1.1.0
   NADPH + 8-methyl-3-oxo-decanoyl-ACP + H+ <=> 8-methyl-3-hydroxy-decanoyl-ACP + NADP  (cytosol)
   Genes: peg_1074 or peg_883 or peg_40 or peg_1134 or peg_817 or peg_681 or peg_2536

153. 8-methyl-3-hydroxy-decanoyl-ACP hydro-lyase (rxn05369), EC 4.2.1.0
   8-methyl-3-hydroxy-decanoyl-ACP <=> H2O + 8-methyl-trans-dec-2-enoyl-ACP  (cytosol)
   Genes: INITIAL

154. 8-methyl-trans-dec-2-enoyl-ACP:NAD+ oxidoreductase (A-specific) (rxn05435), EC 1.3.1.0
   NADH + H+ + 8-methyl-trans-dec-2-enoyl-ACP => NAD + 8-methyl-decanoyl-ACP  (cytosol)
   Genes: peg_492

155. 8-methyl-decanoyl-ACP:malonyl-[acyl-carrier-protein] C-acyltransferase (decarboxylating) (rxn05371), EC 2.3.1.0
   Malonyl-acyl-carrierprotein- + 8-methyl-decanoyl-ACP + H+ => CO2 + 10-methyl-3-oxo-dodecanoyl-ACP + ACP  (cytosol)
   Genes: peg_2588 or peg_2602 or peg_37

156. 10-methyl-3-oxo-dodecanoyl-ACP:NADP+ oxidoreductase (rxn05372), EC 1.1.1.0
   NADPH + 10-methyl-3-oxo-dodecanoyl-ACP + H+ <=> 10-methyl-3-hydroxy-dodecanoyl-ACP + NADP  (cytosol)
   Genes: peg_1074 or peg_883 or peg_40 or peg_1134 or peg_817 or peg_681 or peg_2536

157. 10-methyl-3-hydroxy-dodecanoyl-ACP hydro-lyase (rxn05373), EC 4.2.1.0
   10-methyl-3-hydroxy-dodecanoyl-ACP <=> H2O + 10-methyl-trans-dodec-2-enoyl-ACP  (cytosol)
   Genes: INITIAL

158. 10-methyl-trans-dodec-2-enoyl-ACP:NAD+ oxidoreductase (A-specific) (rxn05436), EC 1.3.1.0
   NADH + H+ + 10-methyl-trans-dodec-2-enoyl-ACP => 10-methyl-dodecanoyl-ACP + NAD  (cytosol)
   Genes: peg_492

159. 10-methyl-dodecanoyl-ACP:malonyl-[acyl-carrier-protein] C-acyltransferase (decarboxylating) (rxn05375), EC 2.3.1.0
   10-methyl-dodecanoyl-ACP + Malonyl-acyl-carrierprotein- + H+ => 12-methyl-3-oxo-tetra-decanoyl-ACP + CO2 + ACP  (cytosol)
   Genes: peg_2588 or peg_2602 or peg_37

160. 12-methyl-3-oxo-tetra-decanoyl-ACP:NADP+ oxidoreductase (rxn05376), EC 1.1.1.0
   NADPH + 12-methyl-3-oxo-tetra-decanoyl-ACP + H+ <=> 12-methyl-3-hydroxy-tetra-decanoyl-ACP + NADP  (cytosol)
   Genes: peg_1074 or peg_883 or peg_40 or peg_1134 or peg_817 or peg_681 or peg_2536

161. 12-methyl-3-hydroxy-tetra-decanoyl-ACP hydro-lyase (rxn05377), EC 4.2.1.0
   12-methyl-3-hydroxy-tetra-decanoyl-ACP <=> H2O + 12-methyl-trans-tetra-dec-2-enoyl-ACP  (cytosol)
   Genes: INITIAL